# RNA degradation - Chlamydia trachomatis L2/25667R
KEGG pathway ctrr03018
Organism: Chlamydia trachomatis L2/25667R (Prokaryotes > Bacteria > Chlamydiota > Chlamydia)
Projected from a reference pathway through KEGG orthologs, so not all of it need apply to this organism.
Only part of this genome's gene assignments is listed here.
Class: Genetic Information Processing > Folding, sorting and degradation

## Genes
  L225667R_00207: diphosphate--fructose-6-phosphate 1-phosphotransferase [K00850; EC 2.7.1.11]
  L225667R_00897: polynucleotide phosphorylase/polyadenylase [K00962; EC 2.7.7.8]
  L225667R_00426: poly(A) polymerase I [K00970; EC 2.7.7.19]
  L225667R_00745: tRNA CCA-pyrophosphorylase [K00970; EC 2.7.7.19]
  L225667R_00617: enolase [K01689; EC 4.2.1.11]
  L225667R_00111: chaperonin GroEL [K04077; EC 5.6.1.7]
  L225667R_00413: exoribonuclease R [K12573; EC 3.1.13.1]
